O-glycan metabolism in Homo sapiens
Subsystem of blankName (saracardoso/Metabolic_Models), a genome-scale metabolic model of Homo sapiens. It holds 19 reactions and 33 genes.

1. MAR07197
   [protein] + serine -> [protein]-L-serine + H2O  (cytosol) Closed in the default model.

2. MAR07436, EC 2.4.1.41
   [protein]-L-serine + UDP-N-acetyl-D-galactosamine -> H+ + Tn-antigen + UDP  (Golgi apparatus)
   Genes: GALNT16 or GALNTL5 or GALNT7 or GALNT18 or GALNT3 or GALNT12 or GALNT8 or GALNT15 or GALNT5 or GALNT6 or GALNT1 or GALNT2 or GALNT13 or GALNT14 or GALNT10 or GALNTL6 or GALNT11 or GALNT9 or GALNT17 or GALNT4 or POC1B-GALNT4

3. MAR07174, EC 2.4.1.147
   Tn-antigen + UDP-N-acetylglucosamine -> core 3 + H+ + UDP  (Golgi apparatus)
   Genes: B3GNT6 Closed in the default model.

4. MAR07175, EC 2.4.1.148
   core 3 + UDP-N-acetylglucosamine -> core 4 + H+ + UDP  (Golgi apparatus)
   Genes: GCNT3 or B3GNT6 Closed in the default model.

5. MAR07180, EC 2.4.1.102
   Tn-antigen + UDP-N-acetylglucosamine -> G00031 + H+ + UDP  (Golgi apparatus)
   Genes: GCNT3 or GCNT4 or GCNT1

6. MAR07181, EC 2.4.1.-
   G00031 + UDP-galactose -> G00032 + H+ + UDP  (Golgi apparatus)
   Genes: B4GALT5

7. MAR07183, EC 2.4.99.3
   CMP-N-acetylneuraminate + Tn-antigen -> CMP + H+ + sialyl-Tn antigen  (Golgi apparatus)
   Genes: ST6GALNAC1

8. MAR07438, EC 2.4.1.122
   Tn-antigen + UDP-galactose -> H+ + T-antigen + UDP  (Golgi apparatus)
   Genes: C1GALT1 or C1GALT1C1

9. MAR07171, EC 2.4.99.4
   CMP-N-acetylneuraminate + T-antigen -> CMP + H+ + sialyl-T antigen  (Golgi apparatus)
   Genes: ST3GAL1 or ST3GAL4 or ST3GAL2

10. MAR07172, EC 2.4.99.3
   CMP-N-acetylneuraminate + sialyl-T antigen -> CMP + disialyl-T antigen + H+  (Golgi apparatus)
   Genes: ST6GALNAC1

11. MAR07440, EC 2.4.1.102
   T-antigen + UDP-N-acetylglucosamine -> core 2 + H+ + UDP  (Golgi apparatus)
   Genes: GCNT3 or GCNT4 or GCNT1 Closed in the default model.

12. MAR08255, EC 2.4.1.-
   core 2 + UDP-N-acetylglucosamine -> glcnac-alpha-1,4-core 2 + H+ + UDP  (Golgi apparatus)
   Genes: A4GNT Closed in the default model.

13. MAR08254, EC 2.4.1.-
   T-antigen + UDP-N-acetylglucosamine -> glcnac-alpha-1,4-core 1 + H+ + UDP  (Golgi apparatus)
   Genes: A4GNT Closed in the default model.

14. MAR08256
   Tn-antigen + UDP-N-acetyl-D-galactosamine -> core 5 + H+ + UDP  (Golgi apparatus) Closed in the default model.

15. MAR08257
   Tn-antigen + UDP-N-acetylglucosamine -> core 6 + H+ + UDP  (Golgi apparatus)
   Genes: GCNT1

16. MAR08258
   core 6 + UDP-galactose -> F1alpha + H+ + UDP  (Golgi apparatus)

17. MAR08260
   Tn-antigen + UDP-N-acetyl-D-galactosamine -> core 7 + H+ + UDP  (Golgi apparatus) Closed in the default model.

18. MAR08261
   Tn-antigen + UDP-galactose -> core 8 + H+ + UDP  (Golgi apparatus) Closed in the default model.

19. Galnac Transferase, Golgi Apparatus (MAR01353), EC 2.4.1.41
   UDP-N-acetyl-D-galactosamine + Protein-Linked Serine Or Threonine Residue (O-Glycosylation Site) -> H+ + Tn-antigen + UDP  (Golgi apparatus)
   Genes: GALNT7 or GALNT3 or GALNT12 or GALNT8 or GALNT15 or GALNT5 or GALNT6 or GALNT1 or GALNT2 or GALNT13 or GALNT14 or GALNT10 or GALNT11 or GALNT9 or GALNT4
   Evidence: PMID 10767557, 12417297, 12507512, 12634319, 15147861, 9765313